One subsystem of AGORA 1.03 Streptococcus salivarius JIM8777, a genome-scale metabolic model of Streptococcus salivarius JIM8777: 7 reactions and 2 genes.

- Fe2+ + Protoporphyrin → 2 H+ + Protoheme in the cytosol. Ferrochelatase, Cytosol, encoded by g.26457.CDS.1046.
- L-Glutamate 1-semialdehyde ⇌ 5-Amino-4-oxopentanoate in the cytosol. glutamate-1-semialdehyde aminotransferase (EC 5.4.3.8), no gene assigned.
- 2 5-Amino-4-oxopentanoate → 2 H2O + H+ + Porphobilinogen in the cytosol. Porphobilinogen Synthase (EC 4.2.1.24), no gene assigned.
- H2O + 4 Porphobilinogen → Hydroxymethylbilane + 4 Ammonium in the cytosol. Hydroxymethylbilane Synthase (EC 2.5.1.61, 4.3.1.8), no gene assigned.
- Hydroxymethylbilane → H2O + Uroporphyrinogen III in the cytosol. Uroporphyrinogen-Iii Synthase (EC 4.2.1.75), no gene assigned.
- 4 H+ + Uroporphyrinogen III → 4 CO2 + Coproporphyrinogen III in the cytosol. Uroporphyrinogen Decarboxylase (Uroporphyrinogen Iii) (EC 4.1.1.37), no gene assigned.
- Coproporphyrinogen III + 2 H+ + O2 → 2 CO2 + 2 H2O + Protoporphyrinogen IX in the cytosol. Coproporphyrinogen Oxidase (O2 Required) (EC 1.3.3.3), encoded by g.26457.CDS.773.

Subsystem: Heme synthesis